One subsystem of The Consensus Genome-Scale Metabolic Model of Yeast (hongzhonglu/digital_cell_course), a genome-scale metabolic model of Saccharomyces cerevisiae S288C: 15 reactions and 22 genes.

1. glutathione peroxidase, mitochondria
   2 glutathione + hydrogen peroxide -> glutathione disulfide + 2 H2O  (mitochondrion)
   Genes: GRX5 [YPL059W]
   Evidence: PMID 12138088
   KEGG R00274; MetaNetX MNXR100446
   Note: rxnDirection curated (PR #227)

2. hydrogen peroxide reductase (thioredoxin), EC 1.11.1.15
   H+ + hydrogen peroxide + TRX1 -> 2 H2O + TRX1 disulphide  (peroxisome)
   Genes: (TRX2 [YGR209C] and AHP1 [YLR109W]) or (TRX1 [YLR043C] and AHP1 [YLR109W])
   Evidence: PMID 14640681
   MetaNetX MNXR104815
   Note: MetaNetX ID curated (PR #220) | model.S(608,437) curated (PR #222)

3. thioredoxin reductase (NADPH), EC 1.8.1.9
   NADPH + TRX1 disulphide -> NADP(+) + TRX1  (cytoplasm)
   Genes: (TRR1 [YDR353W] and TRX2 [YGR209C]) or (TRR1 [YDR353W] and TRX1 [YLR043C]) or TRR1 [YDR353W]
   KEGG R02016; MetaNetX MNXR104766
   Note: alternative MetaNetX ID MNXR137353 (PR #220) | model.S(601,796) curated (PR #222)

4. Glutathione S-transferase 1 (EC 2.5.1.18) (GST-I)
   RX + glutathione <-> HX + R-S-glutathione  (endoplasmic reticulum)
   Genes: GTT1 [YIR038C]
   KEGG R03522; MetaNetX MNXR125877
   Note: added after new annotation (PR #142) | MetaNetX ID curated (PR #220)

5. Glutathione S-transferase omega-like 2 (EC 2.5.1.18) (Extracellular mutant protein 4) (Glutathione-dependent dehydroascorbate reductase) (EC 1.8.5.1)
   RX + glutathione <-> HX + R-S-glutathione  (peroxisome)
   Genes: GTO1 [YGR154C]
   KEGG R03522; MetaNetX MNXR125877
   Note: added after new annotation (PR #142) | MetaNetX ID curated (PR #220)

6. Glutathione S-transferase omega-like 2 (EC 2.5.1.18) (Extracellular mutant protein 4) (Glutathione-dependent dehydroascorbate reductase) (EC 1.8.5.1)
   2 glutathione + dehydroascorbate <-> glutathione disulfide + ascorbate  (peroxisome)
   Genes: GTO1 [YGR154C]
   KEGG R01108; MetaNetX MNXR138490
   Note: added after new annotation (PR #142) | MetaNetX ID curated (PR #220)

7. L-cysteinylglycine dipeptidase, EC 3.4.13.-
   H2O + L-cysteinylglycine <-> L-cysteine + L-glycine  (cytoplasm)
   Genes: DUG1 [YFR044C]
   KEGG R00899; MetaNetX MNXR95828
   Note: added after new annotation (PR #142)

8. gamma-glutamylcysteine synthetase, EC 6.3.2.2
   ATP + L-cysteine + L-glutamate -> ADP + H+ + L-gamma-glutamyl-L-cysteine + phosphate  (cytoplasm)
   Genes: GSH1 [YJL101C]
   KEGG R00894; MetaNetX MNXR100074

9. glutathione synthetase, EC 6.3.2.3
   ATP + L-gamma-glutamyl-L-cysteine + L-glycine -> ADP + glutathione + H+ + phosphate  (cytoplasm)
   Genes: GSH2 [YOL049W]
   KEGG R00497; MetaNetX MNXR100450

10. glutathione peridoxase, EC 1.11.1.15, 1.11.1.9
   2 glutathione + hydrogen peroxide -> glutathione disulfide + 2 H2O  (cytoplasm)
   Genes: URE2 [YNL229C] or GPX2 [YBR244W] or GRX1 [YCL035C] or GRX2 [YDR513W] or HYR1 [YIR037W] or GPX1 [YKL026C]
   KEGG R00274; MetaNetX MNXR100446
   Note: rxnDirection curated (PR #227)

11. glutathione:dehydroascorbate oxidoreductase, EC 2.5.1.18, 1.8.5.1
   2 glutathione + dehydroascorbate <-> glutathione disulfide + ascorbate  (cytoplasm)
   Genes: ECM4 [YKR076W]
   KEGG R01108; MetaNetX MNXR138490
   Note: added after new annotation (PR #142) | MetaNetX ID curated (PR #220)

12. Glutathione S-transferase 1 (EC 2.5.1.18) (GST-I)
   glutathione + RX <-> HX + R-S-glutathione  (cytoplasm)
   Genes: GTO3 [YMR251W] or ECM4 [YKR076W]
   KEGG R03522; MetaNetX MNXR125877
   Note: added after new annotation (PR #142) | MetaNetX ID curated (PR #220)

13. Cys-Gly metallodipeptidase DUG1 (EC 3.4.13.-) (Deficient in utilization of glutathione protein 1) (GSH degradosomal complex subunit DUG1)
   H2O + R-S-Cysteinylglycine <-> L-glycine + S-Substituted L-cysteine  (cytoplasm)
   Genes: DUG1 [YFR044C]
   KEGG R04951; MetaNetX MNXR109244
   Note: added after new annotation (PR #142)

14. hydrogen peroxide reductase (thioredoxin), EC 1.11.1.15
   H+ + hydrogen peroxide + TRX1 -> 2 H2O + TRX1 disulphide  (mitochondrion)
   Genes: PRX1 [YBL064C] and TRX3 [YCR083W]
   Evidence: PMID 10821871
   MetaNetX MNXR104815
   Note: MetaNetX ID curated (PR #220) | model.S(606,436) curated (PR #222)

15. thioredoxin reductase (NADPH), EC 1.8.1.7, 1.8.1.9
   NADPH + TRX1 disulphide -> NADP(+) + TRX1  (mitochondrion)
   Genes: (TRX3 [YCR083W] and TRR2 [YHR106W]) or (TRX3 [YCR083W] and GLR1 [YPL091W])
   Evidence: PMID 15701801
   KEGG R02016; MetaNetX MNXR104766
   Note: alternative MetaNetX ID MNXR137353 (PR #220) | model.S(606,797) curated (PR #222)

Subsystem: Glutathione metabolism